blankName (QuantitativeBiology/ai-hackathon-humangem): Transport reactions (part 9 of 19)
Organism: Homo sapiens
4157 reactions and 563 genes.

- 5beta-cholestane-3alpha,7alpha,26-triol [cytosol] => 5beta-cholestane-3alpha,7alpha,26-triol [mitochondria]. MAR01774, no gene assigned. PMID 12543708.
- chenodiol [cytosol] <=> chenodiol [endoplasmic reticulum]. MAR01854, no gene assigned. PMID 15975683.
- 2 ATP [peroxisome] + 2 H2O [peroxisome] + taurocholate [peroxisome] => 2 ADP [peroxisome] + 2 H+ [peroxisome] + 2 Pi [peroxisome] + taurocholate [extracellular]. MAR01857, no gene assigned. PMID 12663868, 14716480, 15209530, 15297262, 1599411, 17416343, 9068608.
- Na+ [extracellular] + taurocholate [extracellular] => Na+ [cytosol] + taurocholate [cytosol]. MAR01855, encoded by SLC10A1. PMID 6469982.
- ATP [cytosol] + H2O [cytosol] + taurocholate [extracellular] => ADP [cytosol] + H+ [cytosol] + Pi [cytosol] + taurocholate [cytosol]. Bile Acid Transport by ABCa8, encoded by ABCA8.
- 2 ATP [peroxisome] + 2 H2O [peroxisome] + taurochenodeoxycholate [peroxisome] => 2 ADP [peroxisome] + 2 H+ [peroxisome] + 2 Pi [peroxisome] + taurochenodeoxycholate [extracellular]. MAR01861, no gene assigned. PMID 15297262, 17416343.
- taurochenodeoxycholate [extracellular] <=> taurochenodeoxycholate [cytosol]. Bile Acid Intracellular Transport (EC 4.2.1.17), no gene assigned.
- taurochenodeoxycholate [peroxisome] <=> taurochenodeoxycholate [cytosol]. Bile Acid Intracellular Transport, no gene assigned.
- NADH [mitochondria] + NADP+ [mitochondria] + H+ [inner mitochondria] => H+ [mitochondria] + NAD+ [mitochondria] + NADPH [mitochondria]. NADPH:NAD+ oxidoreductase (EC 1.6.1.1, 1.6.1.2), encoded by NNT. PMID 10216162, 12223207.
- H+ [cytosol] + quinidine [extracellular] => H+ [extracellular] + quinidine [cytosol]. MAR09585, encoded by SLC67A1.
- Mg2+ [extracellular] => Mg2+ [cytosol]. MAR09586, encoded by SLC41A1 or SLC41A2.
- Cu2+ [extracellular] => Cu2+ [cytosol]. MAR09587, encoded by SLC31A1.
- 1-acylglycerol-chylomicron pool [extracellular] => 1-acylglycerol-chylomicron pool [cytosol]. MAR00004, no gene assigned.
- NEFA blood pool in => 0.0048 (10Z)-heptadecenoic acid + 0.0016 (11Z,14Z)-eicosadienoic acid + 0.0016 (11Z,14Z,17Z)-eicosatrienoic acid + 0.0001 (13Z)-eicosenoic acid + 0.0001 (13Z)-octadecenoic acid + 0.0001 (13Z,16Z)-docosadienoic acid + 0.0001 (4Z,7Z,10Z,13Z,16Z)-DPA + 0.0001 (6Z,9Z)-octadecadienoic acid + 0.0001 (6Z,9Z,12Z,15Z,18Z)-TPA + 0.0001 (6Z,9Z,12Z,15Z,18Z,21Z)-THA + 0.0001 (7Z)-octadecenoic acid + 0.0001 (7Z)-tetradecenoic acid + 0.0001 (9E)-tetradecenoic acid + 0.0001 (9Z,12Z,15Z,18Z)-TTA + 0.0001 (9Z,12Z,15Z,18Z,21Z)-TPA + 0.0001 10,13,16,19-docosatetraenoic acid + 0.0001 10,13,16-docosatriynoic acid + 0.0001 12,15,18,21-tetracosatetraenoic acid + 0.0001 13,16,19-docosatrienoic acid + 0.0001 7-palmitoleic acid + 0.0001 8,11-eicosadienoic acid + 0.0001 9-eicosenoic acid + 0.0001 9-heptadecylenic acid + 0.0017 adrenic acid + 0.0137 arachidonate + 0.0007 behenic acid + 0.0005 cerotic acid + 0.0001 cis-cetoleic acid + 0.0002 cis-erucic acid + 0.0001 cis-gondoic acid + 0.0001 cis-vaccenic acid + 0.0046 DHA + 0.0025 dihomo-gamma-linolenate + 0.0019 DPA + 0.0011 eicosanoate + 0.0001 elaidate + 0.002 EPA + 0.0048 gamma-linolenate + 0.0001 heneicosanoic acid + 0.0034 lauric acid + 0.0012 lignocerate + 0.071 linoleate + 0.0005 linolenate + 0.0056 margaric acid + 0.0005 mead acid + 0.0283 myristic acid + 0.0003 nervonic acid + 0.0001 nonadecylic acid + 0.3746 oleate + 0.0001 omega-3-arachidonic acid + 0.2949 palmitate + 0.0686 palmitolate + 0.003 pentadecylic acid + 0.0001 physeteric acid + 0.1031 stearate + 0.0001 stearidonic acid + 0.0002 tricosanoic acid + 0.0001 tridecylic acid + 0.0001 ximenic acid in the extracellular. MAR00015, no gene assigned.
- (10Z)-heptadecenoic acid [extracellular] => (10Z)-heptadecenoic acid [cytosol]. MAR00240, encoded by SLC27A6 or FABP3 or SLC27A1 or CD36 or SLC27A3 or FABP2 or FABP1 or FABP7 or FABP5 or SLC27A4 or FABP6 or FABP4 or FABP12 or FABP9.
- (10Z)-heptadecenoic acid [cytosol] + ATP [cytosol] + H2O [cytosol] => (10Z)-heptadecenoic acid [extracellular] + ADP [cytosol] + H+ [cytosol] + Pi [cytosol]. MAR00243, encoded by ABCA1.
- (11Z,14Z)-eicosadienoic acid [extracellular] => (11Z,14Z)-eicosadienoic acid [cytosol]. MAR00428, encoded by SLC27A6 or FABP3 or SLC27A1 or CD36 or SLC27A3 or FABP2 or FABP1 or FABP7 or FABP5 or SLC27A4 or FABP6 or FABP4 or FABP12 or FABP9.
- (11Z,14Z)-eicosadienoic acid [cytosol] + ATP [cytosol] + H2O [cytosol] => (11Z,14Z)-eicosadienoic acid [extracellular] + ADP [cytosol] + H+ [cytosol] + Pi [cytosol]. MAR00431, encoded by ABCA1.
- (11Z,14Z,17Z)-eicosatrienoic acid [extracellular] => (11Z,14Z,17Z)-eicosatrienoic acid [cytosol]. MAR00380, encoded by SLC27A6 or FABP3 or SLC27A1 or CD36 or SLC27A3 or FABP2 or FABP1 or FABP7 or FABP5 or SLC27A4 or FABP6 or FABP4 or FABP12 or FABP9.
- (11Z,14Z,17Z)-eicosatrienoic acid [cytosol] + ATP [cytosol] + H2O [cytosol] => (11Z,14Z,17Z)-eicosatrienoic acid [extracellular] + ADP [cytosol] + H+ [cytosol] + Pi [cytosol]. MAR00383, encoded by ABCA1.
- (13Z)-eicosenoic acid [extracellular] => (13Z)-eicosenoic acid [cytosol]. MAR00288, encoded by SLC27A6 or FABP3 or SLC27A1 or CD36 or SLC27A3 or FABP2 or FABP1 or FABP7 or FABP5 or SLC27A4 or FABP6 or FABP4 or FABP12 or FABP9.
- (13Z)-eicosenoic acid [cytosol] + ATP [cytosol] + H2O [cytosol] => (13Z)-eicosenoic acid [extracellular] + ADP [cytosol] + H+ [cytosol] + Pi [cytosol]. MAR00291, encoded by ABCA1.
- (13Z)-octadecenoic acid [extracellular] => (13Z)-octadecenoic acid [cytosol]. MAR00254, encoded by SLC27A6 or FABP3 or SLC27A1 or CD36 or SLC27A3 or FABP2 or FABP1 or FABP7 or FABP5 or SLC27A4 or FABP6 or FABP4 or FABP12 or FABP9.
- (13Z)-octadecenoic acid [cytosol] + ATP [cytosol] + H2O [cytosol] => (13Z)-octadecenoic acid [extracellular] + ADP [cytosol] + H+ [cytosol] + Pi [cytosol]. MAR00257, encoded by ABCA1.
- (13Z,16Z)-docosadienoic acid [extracellular] => (13Z,16Z)-docosadienoic acid [cytosol]. MAR00432, encoded by SLC27A6 or FABP3 or SLC27A1 or CD36 or SLC27A3 or FABP2 or FABP1 or FABP7 or FABP5 or SLC27A4 or FABP6 or FABP4 or FABP12 or FABP9.
- (13Z,16Z)-docosadienoic acid [cytosol] + ATP [cytosol] + H2O [cytosol] => (13Z,16Z)-docosadienoic acid [extracellular] + ADP [cytosol] + H+ [cytosol] + Pi [cytosol]. MAR00435, encoded by ABCA1.
- (4Z,7Z,10Z,13Z,16Z)-DPA [extracellular] => (4Z,7Z,10Z,13Z,16Z)-DPA [cytosol]. MAR00424, encoded by SLC27A6 or FABP3 or SLC27A1 or CD36 or SLC27A3 or FABP2 or FABP1 or FABP7 or FABP5 or SLC27A4 or FABP6 or FABP4 or FABP12 or FABP9.
- (4Z,7Z,10Z,13Z,16Z)-DPA [cytosol] + ATP [cytosol] + H2O [cytosol] => (4Z,7Z,10Z,13Z,16Z)-DPA [extracellular] + ADP [cytosol] + H+ [cytosol] + Pi [cytosol]. MAR00427, encoded by ABCA1.
- (6Z,9Z)-octadecadienoic acid [extracellular] => (6Z,9Z)-octadecadienoic acid [cytosol]. MAR00274, encoded by SLC27A6 or FABP3 or SLC27A1 or CD36 or SLC27A3 or FABP2 or FABP1 or FABP7 or FABP5 or SLC27A4 or FABP6 or FABP4 or FABP12 or FABP9.
- (6Z,9Z)-octadecadienoic acid [cytosol] + ATP [cytosol] + H2O [cytosol] => (6Z,9Z)-octadecadienoic acid [extracellular] + ADP [cytosol] + H+ [cytosol] + Pi [cytosol]. MAR00277, encoded by ABCA1.
- (6Z,9Z,12Z,15Z,18Z)-TPA [extracellular] => (6Z,9Z,12Z,15Z,18Z)-TPA [cytosol]. MAR00420, encoded by SLC27A6 or FABP3 or SLC27A1 or CD36 or SLC27A3 or FABP2 or FABP1 or FABP7 or FABP5 or SLC27A4 or FABP6 or FABP4 or FABP12 or FABP9.
- (6Z,9Z,12Z,15Z,18Z)-TPA [cytosol] + ATP [cytosol] + H2O [cytosol] => (6Z,9Z,12Z,15Z,18Z)-TPA [extracellular] + ADP [cytosol] + H+ [cytosol] + Pi [cytosol]. MAR00423, encoded by ABCA1.
- (6Z,9Z,12Z,15Z,18Z,21Z)-THA [extracellular] => (6Z,9Z,12Z,15Z,18Z,21Z)-THA [cytosol]. MAR00372, encoded by SLC27A6 or FABP3 or SLC27A1 or CD36 or SLC27A3 or FABP2 or FABP1 or FABP7 or FABP5 or SLC27A4 or FABP6 or FABP4 or FABP12 or FABP9.
- (6Z,9Z,12Z,15Z,18Z,21Z)-THA [cytosol] + ATP [cytosol] + H2O [cytosol] => (6Z,9Z,12Z,15Z,18Z,21Z)-THA [extracellular] + ADP [cytosol] + H+ [cytosol] + Pi [cytosol]. MAR00375, encoded by ABCA1.
- (7Z)-octadecenoic acid [extracellular] => (7Z)-octadecenoic acid [cytosol]. MAR00270, encoded by SLC27A6 or FABP3 or SLC27A1 or CD36 or SLC27A3 or FABP2 or FABP1 or FABP7 or FABP5 or SLC27A4 or FABP6 or FABP4 or FABP12 or FABP9.
- (7Z)-octadecenoic acid [cytosol] + ATP [cytosol] + H2O [cytosol] => (7Z)-octadecenoic acid [extracellular] + ADP [cytosol] + H+ [cytosol] + Pi [cytosol]. MAR00273, encoded by ABCA1.
- (7Z)-tetradecenoic acid [extracellular] => (7Z)-tetradecenoic acid [cytosol]. MAR00203, encoded by SLC27A6 or FABP3 or SLC27A1 or CD36 or SLC27A3 or FABP2 or FABP1 or FABP7 or FABP5 or SLC27A4 or FABP6 or FABP4 or FABP12 or FABP9.
- (7Z)-tetradecenoic acid [cytosol] + ATP [cytosol] + H2O [cytosol] => (7Z)-tetradecenoic acid [extracellular] + ADP [cytosol] + H+ [cytosol] + Pi [cytosol]. MAR00207, encoded by ABCA1.
- (9E)-tetradecenoic acid [extracellular] => (9E)-tetradecenoic acid [cytosol]. MAR00199, encoded by SLC27A6 or FABP3 or SLC27A1 or CD36 or SLC27A3 or FABP2 or FABP1 or FABP7 or FABP5 or SLC27A4 or FABP6 or FABP4 or FABP12 or FABP9.
- (9E)-tetradecenoic acid [cytosol] + ATP [cytosol] + H2O [cytosol] => (9E)-tetradecenoic acid [extracellular] + ADP [cytosol] + H+ [cytosol] + Pi [cytosol]. MAR00202, encoded by ABCA1.
- (9Z,12Z,15Z,18Z)-TTA [extracellular] => (9Z,12Z,15Z,18Z)-TTA [cytosol]. MAR00416, encoded by SLC27A6 or FABP3 or SLC27A1 or CD36 or SLC27A3 or FABP2 or FABP1 or FABP7 or FABP5 or SLC27A4 or FABP6 or FABP4 or FABP12 or FABP9.
- (9Z,12Z,15Z,18Z)-TTA [cytosol] + ATP [cytosol] + H2O [cytosol] => (9Z,12Z,15Z,18Z)-TTA [extracellular] + ADP [cytosol] + H+ [cytosol] + Pi [cytosol]. MAR00419, encoded by ABCA1.
- (9Z,12Z,15Z,18Z,21Z)-TPA [extracellular] => (9Z,12Z,15Z,18Z,21Z)-TPA [cytosol]. MAR00368, encoded by SLC27A6 or FABP3 or SLC27A1 or CD36 or SLC27A3 or FABP2 or FABP1 or FABP7 or FABP5 or SLC27A4 or FABP6 or FABP4 or FABP12 or FABP9.
- (9Z,12Z,15Z,18Z,21Z)-TPA [cytosol] + ATP [cytosol] + H2O [cytosol] => (9Z,12Z,15Z,18Z,21Z)-TPA [extracellular] + ADP [cytosol] + H+ [cytosol] + Pi [cytosol]. MAR00371, encoded by ABCA1.
- 10,13,16,19-docosatetraenoic acid [extracellular] => 10,13,16,19-docosatetraenoic acid [cytosol]. MAR00388, encoded by SLC27A6 or FABP3 or SLC27A1 or CD36 or SLC27A3 or FABP2 or FABP1 or FABP7 or FABP5 or SLC27A4 or FABP6 or FABP4 or FABP12 or FABP9.
- 10,13,16,19-docosatetraenoic acid [cytosol] + ATP [cytosol] + H2O [cytosol] => 10,13,16,19-docosatetraenoic acid [extracellular] + ADP [cytosol] + H+ [cytosol] + Pi [cytosol]. MAR00391, encoded by ABCA1.
- 10,13,16-docosatriynoic acid [extracellular] => 10,13,16-docosatriynoic acid [cytosol]. MAR00436, encoded by SLC27A6 or FABP3 or SLC27A1 or CD36 or SLC27A3 or FABP2 or FABP1 or FABP7 or FABP5 or SLC27A4 or FABP6 or FABP4 or FABP12 or FABP9.
- 10,13,16-docosatriynoic acid [cytosol] + ATP [cytosol] + H2O [cytosol] => 10,13,16-docosatriynoic acid [extracellular] + ADP [cytosol] + H+ [cytosol] + Pi [cytosol]. MAR00439, encoded by ABCA1.
- 12,15,18,21-tetracosatetraenoic acid [extracellular] => 12,15,18,21-tetracosatetraenoic acid [cytosol]. MAR00392, encoded by SLC27A6 or FABP3 or SLC27A1 or CD36 or SLC27A3 or FABP2 or FABP1 or FABP7 or FABP5 or SLC27A4 or FABP6 or FABP4 or FABP12 or FABP9.
- 12,15,18,21-tetracosatetraenoic acid [cytosol] + ATP [cytosol] + H2O [cytosol] => 12,15,18,21-tetracosatetraenoic acid [extracellular] + ADP [cytosol] + H+ [cytosol] + Pi [cytosol]. MAR00395, encoded by ABCA1.
- 13,16,19-docosatrienoic acid [extracellular] => 13,16,19-docosatrienoic acid [cytosol]. MAR00384, encoded by SLC27A6 or FABP3 or SLC27A1 or CD36 or SLC27A3 or FABP2 or FABP1 or FABP7 or FABP5 or SLC27A4 or FABP6 or FABP4 or FABP12 or FABP9.
- 13,16,19-docosatrienoic acid [cytosol] + ATP [cytosol] + H2O [cytosol] => 13,16,19-docosatrienoic acid [extracellular] + ADP [cytosol] + H+ [cytosol] + Pi [cytosol]. MAR00387, encoded by ABCA1.
- 7-palmitoleic acid [extracellular] => 7-palmitoleic acid [cytosol]. MAR00232, encoded by SLC27A6 or FABP3 or SLC27A1 or CD36 or SLC27A3 or FABP2 or FABP1 or FABP7 or FABP5 or SLC27A4 or FABP6 or FABP4 or FABP12 or FABP9.
- 7-palmitoleic acid [cytosol] + ATP [cytosol] + H2O [cytosol] => 7-palmitoleic acid [extracellular] + ADP [cytosol] + H+ [cytosol] + Pi [cytosol]. MAR00235, encoded by ABCA1.
- 8,11-eicosadienoic acid [extracellular] => 8,11-eicosadienoic acid [cytosol]. MAR00300, encoded by SLC27A6 or FABP3 or SLC27A1 or CD36 or SLC27A3 or FABP2 or FABP1 or FABP7 or FABP5 or SLC27A4 or FABP6 or FABP4 or FABP12 or FABP9.
- 8,11-eicosadienoic acid [cytosol] + ATP [cytosol] + H2O [cytosol] => 8,11-eicosadienoic acid [extracellular] + ADP [cytosol] + H+ [cytosol] + Pi [cytosol]. MAR00303, encoded by ABCA1.
- 9-eicosenoic acid [extracellular] => 9-eicosenoic acid [cytosol]. MAR00296, encoded by SLC27A6 or FABP3 or SLC27A1 or CD36 or SLC27A3 or FABP2 or FABP1 or FABP7 or FABP5 or SLC27A4 or FABP6 or FABP4 or FABP12 or FABP9.
- 9-eicosenoic acid [cytosol] + ATP [cytosol] + H2O [cytosol] => 9-eicosenoic acid [extracellular] + ADP [cytosol] + H+ [cytosol] + Pi [cytosol]. MAR00299, encoded by ABCA1.
- 9-heptadecylenic acid [extracellular] => 9-heptadecylenic acid [cytosol]. MAR00244, encoded by SLC27A6 or FABP3 or SLC27A1 or CD36 or SLC27A3 or FABP2 or FABP1 or FABP7 or FABP5 or SLC27A4 or FABP6 or FABP4 or FABP12 or FABP9.
- 9-heptadecylenic acid [cytosol] + ATP [cytosol] + H2O [cytosol] => 9-heptadecylenic acid [extracellular] + ADP [cytosol] + H+ [cytosol] + Pi [cytosol]. MAR00247, encoded by ABCA1.
- adrenic acid [extracellular] => adrenic acid [cytosol]. MAR00412, encoded by SLC27A6 or FABP3 or SLC27A1 or CD36 or SLC27A3 or FABP2 or FABP1 or FABP7 or FABP5 or SLC27A4 or FABP6 or FABP4 or FABP12 or FABP9.
- adrenic acid [cytosol] + ATP [cytosol] + H2O [cytosol] => ADP [cytosol] + adrenic acid [extracellular] + H+ [cytosol] + Pi [cytosol]. MAR00415, encoded by ABCA1.
- adrenic acid [extracellular] + Na+ [extracellular] => adrenic acid [cytosol] + Na+ [cytosol]. MAR08944 (EC 6.2.1.-), encoded by SLC27A6 or SLC27A1 or SLC27A3 or SLC27A4.
- behenic acid [extracellular] => behenic acid [cytosol]. MAR00312, encoded by SLC27A6 or FABP3 or SLC27A1 or CD36 or SLC27A3 or FABP2 or FABP1 or FABP7 or FABP5 or SLC27A4 or FABP6 or FABP4 or FABP12 or FABP9.
- ATP [cytosol] + behenic acid [cytosol] + H2O [cytosol] => ADP [cytosol] + behenic acid [extracellular] + H+ [cytosol] + Pi [cytosol]. MAR00317, encoded by ABCA1.
- cerotic acid [extracellular] => cerotic acid [cytosol]. MAR00340, encoded by SLC27A6 or FABP3 or SLC27A1 or CD36 or SLC27A3 or FABP2 or FABP1 or FABP7 or FABP5 or SLC27A4 or FABP6 or FABP4 or FABP12 or FABP9.
- ATP [cytosol] + cerotic acid [cytosol] + H2O [cytosol] => ADP [cytosol] + cerotic acid [extracellular] + H+ [cytosol] + Pi [cytosol]. MAR00343, encoded by ABCA1.
- cis-cetoleic acid [extracellular] => cis-cetoleic acid [cytosol]. MAR00322, encoded by SLC27A6 or FABP3 or SLC27A1 or CD36 or SLC27A3 or FABP2 or FABP1 or FABP7 or FABP5 or SLC27A4 or FABP6 or FABP4 or FABP12 or FABP9.
- ATP [cytosol] + cis-cetoleic acid [cytosol] + H2O [cytosol] => ADP [cytosol] + cis-cetoleic acid [extracellular] + H+ [cytosol] + Pi [cytosol]. MAR00325, encoded by ABCA1.
- cis-erucic acid [extracellular] => cis-erucic acid [cytosol]. MAR00318, encoded by SLC27A6 or FABP3 or SLC27A1 or CD36 or SLC27A3 or FABP2 or FABP1 or FABP7 or FABP5 or SLC27A4 or FABP6 or FABP4 or FABP12 or FABP9.
- ATP [cytosol] + cis-erucic acid [cytosol] + H2O [cytosol] => ADP [cytosol] + cis-erucic acid [extracellular] + H+ [cytosol] + Pi [cytosol]. MAR00321, encoded by ABCA1.
- cis-gondoic acid [extracellular] => cis-gondoic acid [cytosol]. MAR00292, encoded by SLC27A6 or FABP3 or SLC27A1 or CD36 or SLC27A3 or FABP2 or FABP1 or FABP7 or FABP5 or SLC27A4 or FABP6 or FABP4 or FABP12 or FABP9.
- ATP [cytosol] + cis-gondoic acid [cytosol] + H2O [cytosol] => ADP [cytosol] + cis-gondoic acid [extracellular] + H+ [cytosol] + Pi [cytosol]. MAR00295, encoded by ABCA1.
- ATP [cytosol] + cis-gondoic acid [extracellular] + H2O [cytosol] => ADP [cytosol] + cis-gondoic acid [cytosol] + H+ [cytosol] + Pi [cytosol]. Transport of 11-Cis-Eicosenoate, Active, encoded by SLC27A5 or SLC27A6 or SLC27A1 or SLC27A2 or SLC27A3 or SLC27A4. PMID 16868315, 17901542, 16357361, 17495600.
- cis-vaccenic acid [extracellular] => cis-vaccenic acid [cytosol]. MAR00258, encoded by SLC27A6 or FABP3 or SLC27A1 or CD36 or SLC27A3 or FABP2 or FABP1 or FABP7 or FABP5 or SLC27A4 or FABP6 or FABP4 or FABP12 or FABP9.
- ATP [cytosol] + cis-vaccenic acid [cytosol] + H2O [cytosol] => ADP [cytosol] + cis-vaccenic acid [extracellular] + H+ [cytosol] + Pi [cytosol]. MAR00261, encoded by ABCA1.
- DHA [extracellular] => DHA [cytosol]. MAR00376, encoded by SLC27A6 or FABP3 or SLC27A1 or CD36 or SLC27A3 or FABP2 or FABP1 or FABP7 or FABP5 or SLC27A4 or FABP6 or FABP4 or FABP12 or FABP9.
- ATP [cytosol] + DHA [cytosol] + H2O [cytosol] => ADP [cytosol] + DHA [extracellular] + H+ [cytosol] + Pi [cytosol]. MAR00379, encoded by ABCA1.
- DHA [extracellular] + Na+ [extracellular] => DHA [cytosol] + Na+ [cytosol]. MAR08945 (EC 6.2.1.-), encoded by SLC27A6 or SLC27A1 or SLC27A3 or SLC27A4.
- DPA [extracellular] => DPA [cytosol]. MAR00364, encoded by SLC27A6 or FABP3 or SLC27A1 or CD36 or SLC27A3 or FABP2 or FABP1 or FABP7 or FABP5 or SLC27A4 or FABP6 or FABP4 or FABP12 or FABP9.
- ATP [cytosol] + DPA [cytosol] + H2O [cytosol] => ADP [cytosol] + DPA [extracellular] + H+ [cytosol] + Pi [cytosol]. MAR00367, encoded by ABCA1.
- eicosanoate [extracellular] => eicosanoate [cytosol]. MAR00282, encoded by SLC27A6 or FABP3 or SLC27A1 or CD36 or SLC27A3 or FABP2 or FABP1 or FABP7 or FABP5 or SLC27A4 or FABP6 or FABP4 or FABP12 or FABP9.
- ATP [cytosol] + eicosanoate [cytosol] + H2O [cytosol] => ADP [cytosol] + eicosanoate [extracellular] + H+ [cytosol] + Pi [cytosol]. MAR00287, encoded by ABCA1.
- eicosanoate [extracellular] + Na+ [extracellular] => eicosanoate [cytosol] + Na+ [cytosol]. MAR08942 (EC 6.2.1.-), encoded by SLC27A6 or SLC27A1 or SLC27A3 or SLC27A4.
- ATP [cytosol] + CoA [cytosol] + eicosanoate [extracellular] => AMP [cytosol] + eicosanoyl-CoA [cytosol] + PPi [cytosol]. Uptake of Arachidate, no gene assigned. PMID 10518211, 20086080, 12856180, 26635907.
- eicosanoyl-CoA [cytosol] <=> eicosanoyl-CoA [peroxisome]. Fatty Acid Intracellular Transport, no gene assigned.
- elaidate [extracellular] => elaidate [cytosol]. MAR00266, encoded by SLC27A6 or FABP3 or SLC27A1 or CD36 or SLC27A3 or FABP2 or FABP1 or FABP7 or FABP5 or SLC27A4 or FABP6 or FABP4 or FABP12 or FABP9. PMID 12856180, 12883891, 11023036, 1554704, 18021224, 4553030, 793184, 8725559, 8781017, 12739169.
- ATP [cytosol] + elaidate [cytosol] + H2O [cytosol] => ADP [cytosol] + elaidate [extracellular] + H+ [cytosol] + Pi [cytosol]. MAR00269, encoded by ABCA1. PMID 16858612.
- EPA [extracellular] => EPA [cytosol]. MAR00360, encoded by SLC27A6 or FABP3 or SLC27A1 or CD36 or SLC27A3 or FABP2 or FABP1 or FABP7 or FABP5 or SLC27A4 or FABP6 or FABP4 or FABP12 or FABP9.
- ATP [cytosol] + EPA [cytosol] + H2O [cytosol] => ADP [cytosol] + EPA [extracellular] + H+ [cytosol] + Pi [cytosol]. MAR00363, encoded by ABCA1.
- EPA [cytosol] <=> EPA [peroxisome]. MAR02575, no gene assigned.
- EPA [cytosol] <=> EPA [nucleus]. MAR02564, no gene assigned.
- EPA + H+ + NADPH + O2 => (18R)-HEPE + H2O + NADP+ in the cytosol. MAR02585 (EC 1.14.99.1), encoded by PTGS2 or PTGS1.
- (18R)-HEPE [cytosol] + ATP [cytosol] + H2O [cytosol] => ADP [cytosol] + H+ [cytosol] + Pi [cytosol] + (18R)-HEPE [extracellular]. Transport (ATP-Dependent) into Extracellular Space (EC 3.6.3.44), encoded by ABCC1 or ABCC4. PMID 18353444, 23945567.
- EPA [cytosol] <=> EPA [endoplasmic reticulum]. MAR02569, no gene assigned.
- heneicosanoic acid [extracellular] => heneicosanoic acid [cytosol]. MAR00308, encoded by SLC27A6 or FABP3 or SLC27A1 or CD36 or SLC27A3 or FABP2 or FABP1 or FABP7 or FABP5 or SLC27A4 or FABP6 or FABP4 or FABP12 or FABP9.
- ATP [cytosol] + H2O [cytosol] + heneicosanoic acid [cytosol] => ADP [cytosol] + H+ [cytosol] + heneicosanoic acid [extracellular] + Pi [cytosol]. MAR00311, encoded by ABCA1.
- lauric acid [extracellular] => lauric acid [cytosol]. MAR00187, encoded by SLC27A6 or FABP3 or SLC27A1 or CD36 or SLC27A3 or FABP2 or FABP1 or FABP7 or FABP5 or SLC27A4 or FABP6 or FABP4 or FABP12 or FABP9. PMID 12856180, 12883891, 11023036, 1554704, 18021224, 4553030, 793184, 8725559, 8781017, 12739169.
- ATP [cytosol] + H2O [cytosol] + lauric acid [cytosol] => ADP [cytosol] + H+ [cytosol] + lauric acid [extracellular] + Pi [cytosol]. MAR00190, encoded by CA12 or CA2 or CA9 or CA14 or CA6 or CA1 or NAE1 or CA3 or ABCA1 or AP1G1 or CA4 or CA7 or CA5B or CA5A or CA13. PMID 16858612.
- lignocerate [extracellular] => lignocerate [cytosol]. MAR00330, encoded by SLC27A6 or FABP3 or SLC27A1 or CD36 or SLC27A3 or FABP2 or FABP1 or FABP7 or FABP5 or SLC27A4 or FABP6 or FABP4 or FABP12 or FABP9. PMID 12856180, 12883891, 11023036, 1554704, 18021224, 4553030, 793184, 8725559, 8781017, 12739169.
- ATP [cytosol] + H2O [cytosol] + lignocerate [cytosol] => ADP [cytosol] + H+ [cytosol] + lignocerate [extracellular] + Pi [cytosol]. MAR00335, encoded by ABCA1. PMID 16858612.
- lignocerate [extracellular] + Na+ [extracellular] => lignocerate [cytosol] + Na+ [cytosol]. MAR08946 (EC 6.2.1.-), encoded by SLC27A6 or SLC27A1 or SLC27A3 or SLC27A4.
- ATP [cytosol] + CoA [cytosol] + lignocerate [extracellular] => AMP [cytosol] + PPi [cytosol] + tetracosanoyl-CoA [cytosol]. Lignocerate Transport by FATP, encoded by SLC27A1 or SLC27A2.
- tetracosanoyl-CoA [cytosol] <=> tetracosanoyl-CoA [peroxisome]. MAR03019, encoded by ABCD1.
- ATP [cytosol] + H2O [cytosol] + tetracosanoyl-CoA [cytosol] => ADP [cytosol] + H+ [cytosol] + Pi [cytosol] + tetracosanoyl-CoA [peroxisome]. Transport of Lignocericyl Coenzyme A from Cytosol to Peroxisome., encoded by ABCD1 and ABCD2. PMID 17039367, 11248239, 18854420.
- linoleate [extracellular] => linoleate [cytosol]. MAR00396, encoded by SLC27A6 or FABP3 or SLC27A1 or CD36 or SLC27A3 or FABP2 or FABP1 or FABP7 or FABP5 or SLC27A4 or FABP6 or FABP4 or FABP12 or FABP9. PMID 12883891, 12856180, 11023036, 1554704, 18021224, 4553030, 793184, 8725559, 8781017, 12739169.
- ATP [cytosol] + H2O [cytosol] + linoleate [cytosol] => ADP [cytosol] + H+ [cytosol] + linoleate [extracellular] + Pi [cytosol]. MAR00399, encoded by ABCA1. PMID 16858612.
- ATP [cytosol] + CoA [cytosol] + linoleate [extracellular] => AMP [cytosol] + linoleoyl-CoA [cytosol] + PPi [cytosol]. Uptake of Linoleic Acid, encoded by SLC27A4. PMID 10518211, 20086080, 12856180, 26635907.
- ATP [cytosol] + H2O [cytosol] + linoleoyl-CoA [cytosol] => ADP [cytosol] + H+ [cytosol] + linoleoyl-CoA [peroxisome] + Pi [cytosol]. MAR03013, encoded by IDH3G or PDZD4 or ABCD1 or SLC6A8 or PNCK or SRPK3 or BCAP31. PMID 18619829.
- linoleoyl-CoA [cytosol] <=> linoleoyl-CoA [endoplasmic reticulum]. Transport Reaction (EC 2.3.1.15), no gene assigned. PMID 17466261.
- margaric acid [extracellular] => margaric acid [cytosol]. MAR00236, encoded by SLC27A6 or FABP3 or SLC27A1 or CD36 or SLC27A3 or FABP2 or FABP1 or FABP7 or FABP5 or SLC27A4 or FABP6 or FABP4 or FABP12 or FABP9.
- ATP [cytosol] + H2O [cytosol] + margaric acid [cytosol] => ADP [cytosol] + H+ [cytosol] + margaric acid [extracellular] + Pi [cytosol]. MAR00239, encoded by ABCA1.
- mead acid [extracellular] => mead acid [cytosol]. MAR00304, encoded by SLC27A6 or FABP3 or SLC27A1 or CD36 or SLC27A3 or FABP2 or FABP1 or FABP7 or FABP5 or SLC27A4 or FABP6 or FABP4 or FABP12 or FABP9.
- ATP [cytosol] + H2O [cytosol] + mead acid [cytosol] => ADP [cytosol] + H+ [cytosol] + mead acid [extracellular] + Pi [cytosol]. MAR00307, encoded by ABCA1.
- myristic acid [extracellular] => myristic acid [cytosol]. MAR00195, encoded by SLC27A6 or FABP3 or SLC27A1 or CD36 or SLC27A3 or FABP2 or FABP1 or FABP7 or FABP5 or SLC27A4 or FABP6 or FABP4 or FABP12 or FABP9. PMID 12856180, 12883891, 11023036, 1554704, 18021224, 4553030, 793184, 8725559, 8781017, 12739169.
- ATP [cytosol] + H2O [cytosol] + myristic acid [cytosol] => ADP [cytosol] + H+ [cytosol] + myristic acid [extracellular] + Pi [cytosol]. MAR00198, encoded by ABCA1. PMID 16858612.
- ATP [cytosol] + CoA [cytosol] + myristic acid [extracellular] => AMP [cytosol] + myristoyl-CoA [cytosol] + PPi [cytosol]. Uptake of Hexadecanoate, no gene assigned. PMID 10518211, 20086080, 12856180, 26635907.
- SMCFA-blood-pool => 0.125 butyrate + 0.125 decanoic acid + 0.125 heptylic acid + 0.125 hexanoic acid + 0.125 nonanoic acid + 0.125 octanoic acid + 0.125 undecylic acid + 0.125 valeric acid in the extracellular. MAR00017, no gene assigned.
- decanoic acid [extracellular] <=> decanoic acid [cytosol]. MAR00179, encoded by SLC27A6 or FABP3 or SLC27A1 or CD36 or SLC27A3 or FABP2 or FABP1 or FABP7 or FABP5 or SLC27A4 or FABP6 or FABP4 or FABP12 or FABP9. PMID 12856180, 12883891, 11023036, 1554704, 18021224, 4553030, 793184, 8725559, 8781017, 12739169.
- ATP [cytosol] + decanoic acid [cytosol] + H2O [cytosol] => ADP [cytosol] + decanoic acid [extracellular] + H+ [cytosol] + Pi [cytosol]. ATP-Binding Cassette (ABC) Tcdb:3.A.1.211.1 (EC 1.3.1.27), encoded by ABCA1. PMID 16858612.
- heptylic acid [extracellular] <=> heptylic acid [cytosol]. MAR00170, encoded by SLC27A6 or FABP3 or SLC27A1 or CD36 or SLC27A3 or FABP2 or FABP1 or FABP7 or FABP5 or SLC27A4 or FABP6 or FABP4 or FABP12 or FABP9.
- hexanoic acid [extracellular] <=> hexanoic acid [cytosol]. MAR00167, encoded by SLC27A6 or FABP3 or SLC27A1 or CD36 or SLC27A3 or FABP2 or FABP1 or FABP7 or FABP5 or SLC27A4 or FABP6 or FABP4 or FABP12 or FABP9.
- hexanoic acid [mitochondria] <=> hexanoic acid [cytosol]. Transport of Hexanoate (N-C6:0), Mitochondrial, no gene assigned.
- hexanoic acid [peroxisome] <=> hexanoic acid [cytosol]. Transport of Hexanoate (N-C6:0), Peroxisome, no gene assigned.
- nonanoic acid [extracellular] <=> nonanoic acid [cytosol]. MAR00176, encoded by SLC27A6 or FABP3 or SLC27A1 or CD36 or SLC27A3 or FABP2 or FABP1 or FABP7 or FABP5 or SLC27A4 or FABP6 or FABP4 or FABP12 or FABP9.
- octanoic acid [extracellular] <=> octanoic acid [cytosol]. MAR00173, encoded by SLC27A6 or FABP3 or SLC27A1 or CD36 or SLC27A3 or FABP2 or FABP1 or FABP7 or FABP5 or SLC27A4 or FABP6 or FABP4 or FABP12 or FABP9.
- undecylic acid [extracellular] <=> undecylic acid [cytosol]. MAR00183, encoded by SLC27A6 or FABP3 or SLC27A1 or CD36 or SLC27A3 or FABP2 or FABP1 or FABP7 or FABP5 or SLC27A4 or FABP6 or FABP4 or FABP12 or FABP9.
- valeric acid [extracellular] <=> valeric acid [cytosol]. MAR00164, encoded by SLC27A6 or FABP3 or SLC27A1 or CD36 or SLC27A3 or FABP2 or FABP1 or FABP7 or FABP5 or SLC27A4 or FABP6 or FABP4 or FABP12 or FABP9.
- cholesterol-ester pool [extracellular] => cholesterol-ester pool [lysosome]. MAR00019, encoded by SCARB1.
- cholesterol-ester pool [lysosome] => cholesterol-ester pool [endoplasmic reticulum]. MAR03597, no gene assigned.
- cholesterol-ester pool [cytosol] <=> cholesterol-ester pool [endoplasmic reticulum]. MAR00020, no gene assigned.
- (3R)-phytanic acid [extracellular] <=> (3R)-phytanic acid [cytosol]. MAR00440 (EC 1.14.99.1), no gene assigned.
- (3R)-phytanic acid [cytosol] => (3R)-phytanic acid [peroxisome]. MAR03478, no gene assigned.
- ATP [cytosol] + bile-PC pool [cytosol] + H2O [cytosol] => ADP [cytosol] + bile-PC pool [extracellular] + H+ [cytosol] + Pi [cytosol]. MAR00470, encoded by ABCB4. PMID 12663868, 16622704, 17404808.
- glucosylceramide pool [cytosol] <=> glucosylceramide pool [extracellular]. MAR00770, encoded by GLTP.
- ATP [Golgi apparatus] + glucosylceramide pool [extracellular] + H2O [Golgi apparatus] => ADP [Golgi apparatus] + glucosylceramide pool [Golgi apparatus] + H+ [Golgi apparatus] + Pi [Golgi apparatus]. Endocytosis of Glucosylceramide, no gene assigned.
- glucosylceramide pool [cytosol] <=> glucosylceramide pool [Golgi apparatus]. MAR08146, encoded by CERT1.
- glucosylceramide pool [Golgi apparatus] => glucosylceramide pool [extracellular]. Vesicle Transport of Glucosylceramide from Golgi to Extracellular, no gene assigned.
- ATP [lysosome] + glucosylceramide pool [extracellular] + H2O [lysosome] => ADP [lysosome] + glucosylceramide pool [lysosome] + H+ [lysosome] + Pi [lysosome]. Endocytosis of Glucosylceramide, no gene assigned.
- glucosylceramide pool [cytosol] <=> glucosylceramide pool [lysosome]. MAR00769, no gene assigned.
- sphingosine-1-phosphate [cytosol] <=> sphingosine-1-phosphate [extracellular]. MAR00782, no gene assigned.
- D-lactate [extracellular] + H+ [extracellular] => D-lactate [cytosol] + H+ [cytosol]. MAR03858, encoded by SLC16A8 or SLC16A6 or SLC16A7 or SLC16A3 or SLC16A1 or SLC16A4 or SLC16A5.
- D-lactate [cytosol] + H+ [cytosol] <=> D-lactate [mitochondria] + H+ [mitochondria]. MAR08513, encoded by SLC16A1.
- O2- [cytosol] <=> O2- [extracellular]. MAR03959, no gene assigned.
- ATP + H2O => ADP + H+ + Pi in the cytosol. ATP phosphohydrolase, no gene assigned.
- pyridoxal [cytosol] <=> pyridoxal [extracellular]. MAR04062, no gene assigned. PMID 14977409, 4469603.
- pyridoxal-phosphate [cytosol] <=> pyridoxal-phosphate [extracellular]. MAR04063, no gene assigned. PMID 14977409.
- xanthurenate [cytosol] <=> xanthurenate [extracellular]. MAR04249, no gene assigned. PMID 18124509, 6027578.
- methylimidazoleacetic acid [cytosol] <=> methylimidazoleacetic acid [extracellular]. MAR04432, no gene assigned.
- adenine [cytosol] <=> adenine [extracellular]. MAR04847, encoded by SLC29A2. PMID 12838422, 168203, 3728675, 8438778, 12006583, 14747464, 16595656, 17187757, 17279066, 6778226, 7479738, 7419607, 1260500.
- NH3 [cytosol] <=> NH3 [extracellular]. MAR04873, encoded by RHAG. PMID 3888072.
- uracil [cytosol] <=> uracil [extracellular]. MAR04882, encoded by SLC29A2. PMID 12838422, 168203, 3728675, 8438778, 12006583, 14747464, 16595656, 17187757, 17279066, 6778226, 7479738, 7419607, 1260500.
- H2O [cytosol] <=> H2O [extracellular]. MAR04885, encoded by AQP6 or SLC5A1 or AQP8 or AQP10 or AQP5 or AQP7 or AQP3 or AQP2 or AQP4 or AQP1. PMID 3888072, 4684694.
- O2 [cytosol] <=> O2 [extracellular]. MAR04896, no gene assigned.
- 3 Na+ [extracellular] + Pi [extracellular] => 3 Na+ [cytosol] + Pi [cytosol]. MAR04910, encoded by SLC17A2 or SLC17A3 or SLC17A1 or SLC34A1 or SLC17A4 or SLC34A2 or SLC20A1 or SLC20A2. PMID 12750889, 12759754, 12806205, 12811560.
- 2 Na+ [extracellular] + Pi [extracellular] => 2 Na+ [cytosol] + Pi [cytosol]. MAR04912, encoded by SLC20A1 or SLC20A2 or SLC34A3.
- CO2 [cytosol] <=> CO2 [extracellular]. MAR04919, no gene assigned. PMID 3888072, 911815.
- 3 Na+ [extracellular] + succinate [extracellular] => 3 Na+ [cytosol] + succinate [cytosol]. MAR04938, encoded by SLC13A3. PMID 12739168, 12915942.
- 2 Na+ [extracellular] + succinate [extracellular] => 2 Na+ [cytosol] + succinate [cytosol]. MAR04939, encoded by SLC13A2.
- acetaldehyde [cytosol] <=> acetaldehyde [extracellular]. MAR04948, no gene assigned.
- urea [cytosol] <=> urea [extracellular]. MAR04949, encoded by AQP9 or SLC14A2 or SLC14A1. PMID 10505683, 10747366, 11546670, 12571750, 12856182, 8514890, 9124577.
- H2O [cytosol] + urea [cytosol] <=> H2O [extracellular] + urea [extracellular]. MAR08861, encoded by SLC14A2 or SLC14A1.
- nicotinamide [cytosol] <=> nicotinamide [extracellular]. MAR04969, no gene assigned. PMID 17928533.
- thymine [cytosol] <=> thymine [extracellular]. MAR04980, encoded by SLC29A2. PMID 12838422, 168203, 3728675, 8438778, 12006583, 14747464, 16595656, 17187757, 17279066, 6778226, 7479738, 7419607, 1260500.
- guanine [cytosol] <=> guanine [extracellular]. MAR04985, encoded by SLC29A2. PMID 12838422, 168203, 3728675, 8438778, 12006583, 14747464, 16595656, 17187757, 17279066, 6778226, 7479738, 7419607, 1260500.
- H2S [cytosol] <=> H2S [extracellular]. MAR04990, no gene assigned.
- pyridoxine [cytosol] <=> pyridoxine [extracellular]. MAR04993, no gene assigned. PMID 14977409.
- spermidine [cytosol] <=> spermidine [extracellular]. MAR04994, encoded by SLC22A1. PMID 1526979.
- glucosamine [extracellular] => glucosamine [cytosol]. MAR04996, encoded by SLC2A1 or SLC2A2 or SLC2A4. PMID 12750891.
- ethanol [cytosol] <=> ethanol [extracellular]. MAR05000, no gene assigned.
- ribitol [cytosol] <=> ribitol [extracellular]. MAR05002, no gene assigned. PMID 15234337.
- bilirubin [extracellular] + Na+ [extracellular] => bilirubin [cytosol] + Na+ [cytosol]. MAR05005, encoded by CP. PMID 11023036, 1554704, 18021224, 4553030, 8725559.
- NO [cytosol] <=> NO [extracellular]. MAR05009, no gene assigned.
- pyridoxamine [cytosol] <=> pyridoxamine [extracellular]. MAR05010, no gene assigned. PMID 14977409.
- methylglyoxal [cytosol] <=> methylglyoxal [extracellular]. MAR05011, no gene assigned.
- D-3-amino-isobutanoate [cytosol] => D-3-amino-isobutanoate [extracellular]. MAR05020, no gene assigned.
- NH4+ [cytosol] <=> NH4+ [extracellular]. MAR05023, encoded by RHAG.
- albumin [cytosol] <=> albumin [extracellular]. MAR05198, no gene assigned. PMID 15843442, 2396980, 3578517, 9160046.
- albumin [extracellular] => albumin [lysosome]. MAR05197, no gene assigned. PMID 15843442, 2396980, 3578517, 9160046.
- antichymotrypsin [cytosol] <=> antichymotrypsin [extracellular]. MAR05200, no gene assigned.
- antichymotrypsin [extracellular] => antichymotrypsin [lysosome]. MAR05199, no gene assigned.
- antitrypsin [cytosol] <=> antitrypsin [extracellular]. MAR05202, no gene assigned. PMID 12023832, 15843442, 2396980, 3578517, 7544533, 9160046.
- antitrypsin [extracellular] => antitrypsin [lysosome]. MAR05201, no gene assigned. PMID 12023832, 15843442, 2396980, 3578517, 7544533, 9160046.
- apoA1 [cytosol] <=> apoA1 [extracellular]. MAR05206, no gene assigned. PMID 15976321, 16680030.
- apoA1 [extracellular] => apoA1 [lysosome]. MAR05204, no gene assigned. PMID 12006608.
- fibrinogen [cytosol] <=> fibrinogen [extracellular]. MAR05213, no gene assigned. PMID 10766195, 11460506, 18676163, 2695254.
- fibrinogen [extracellular] => fibrinogen [lysosome]. MAR05212, no gene assigned. PMID 10766195, 11460506, 18676163, 2695254.
- haptoglobin [cytosol] <=> haptoglobin [extracellular]. MAR05215, no gene assigned.
- haptoglobin [extracellular] => haptoglobin [lysosome]. MAR05214, no gene assigned.
- plasminogen [cytosol] <=> plasminogen [extracellular]. MAR05216, no gene assigned.
- plasminogen [extracellular] => plasminogen [lysosome]. MAR05217, no gene assigned.
- prothrombin [cytosol] <=> prothrombin [extracellular]. MAR05219, no gene assigned.
- prothrombin [extracellular] => prothrombin [lysosome]. MAR05218, no gene assigned.
- MAM00186c [cytosol] <=> MAM00186e [extracellular]. MAR05221, no gene assigned.
- MAM00186e [extracellular] => MAM00186l [lysosome]. MAR05220, no gene assigned.
- LPL [cytosol] <=> LPL [extracellular]. MAR05231, no gene assigned.
- HDL remnant [extracellular] => HDL remnant [lysosome]. MAR05232, no gene assigned.
- HDL [endoplasmic reticulum] => HDL [extracellular]. MAR05236, no gene assigned.
- LDL remnant [extracellular] => LDL remnant [lysosome]. MAR05237, no gene assigned.
- LDL [endoplasmic reticulum] => LDL [extracellular]. MAR05240, no gene assigned.
- chylomicron remnant [extracellular] => chylomicron remnant [lysosome]. MAR05246, encoded by LDLR.
- methanol [cytosol] <=> methanol [extracellular]. MAR05296, no gene assigned.
- ATP [cytosol] <=> ATP [extracellular]. MAR05303, no gene assigned. PMID 10913128, 11147574, 11557556, 12269403, 14613890, 15210701, 15958381, 17124168, 179827, 18697206, 3031070, 3244197, 9305892.
- ATP [cytosol] + H2O [cytosol] + 2 K+ [extracellular] + 3 Na+ [cytosol] => ADP [cytosol] + H+ [cytosol] + 2 K+ [cytosol] + 3 Na+ [extracellular] + Pi [cytosol]. MAR05429, encoded by (ATP1B4 and FXYD2 and ATP1A1) or (ATP1A2 and ATP1B2 and FXYD2) or (ATP1A2 and ATP1B3 and FXYD2) or (ATP1B4 and ATP1A3 and FXYD2) or (ATP1A3 and FXYD2 and ATP1B1) or (ATP1A3 and ATP1B2 and FXYD2) or (ATP1B3 and ATP1A3 and FXYD2) or (ATP1B4 and ATP1A4 and FXYD2) or (ATP1A4 and FXYD2 and ATP1B1) or (ATP1B2 and ATP1A4 and FXYD2) or (ATP1B3 and ATP1A4 and FXYD2) or (FXYD2 and ATP1B1 and ATP1A1) or (ATP1B2 and FXYD2 and ATP1A1) or (ATP1B3 and FXYD2 and ATP1A1) or (ATP1A2 and ATP1B4 and FXYD2) or (ATP1A2 and FXYD2 and ATP1B1). PMID 2835623, 6258180.
- H+ [cytosol] + Na+ [extracellular] => H+ [extracellular] + Na+ [cytosol]. MAR05430, encoded by SLC9A3 or SLC9A1 or SLC9A2 or SLC9A5 or SLC9A4 or SLC9A9.
- K+ [cytosol] => K+ [extracellular]. MAR05433, encoded by (ABCC8 and KCNJ8) or (ABCC9 and KCNJ8) or (ABCC8 and KCNJ11) or (ABCC9 and KCNJ11).
- 2 Na+ [extracellular] + taurolithocholate [extracellular] => 2 Na+ [cytosol] + taurolithocholate [cytosol]. MAR05435, encoded by SLC10A1 or SLC10A2. PMID 11076396, 11819755, 17404808, 6384004.
- taurolithocholate [cytosol] <=> taurolithocholate [peroxisome]. Transprot of Taurolithocholate, Peroxisomal, no gene assigned.
- glycolithocholate [extracellular] + 2 Na+ [extracellular] => glycolithocholate [cytosol] + 2 Na+ [cytosol]. MAR05436, encoded by SLC10A1 or SLC10A2. PMID 11076396, 11819755, 17404808, 6384004.
- 2 Na+ [extracellular] + tauroursodeoxycholate [extracellular] => 2 Na+ [cytosol] + tauroursodeoxycholate [cytosol]. MAR05437, encoded by SLC10A1 or SLC10A2. PMID 11076396, 11819755, 17404808, 6384004.
- glycoursodeoxycholate [extracellular] + 2 Na+ [extracellular] => glycoursodeoxycholate [cytosol] + 2 Na+ [cytosol]. MAR05438, encoded by SLC10A1 or SLC10A2. PMID 11076396, 11819755, 17404808, 6384004.